iML1515_predicted_GECKO (SchubertP/DeleteriousGenes): Threonine and Lysine Metabolism
Organism: Escherichia coli str. K-12 substr. MG1655
46 reactions and 26 genes.

- H2O + L-Threonine O-3-phosphate + 0.189679 Alkaline phosphatase → Phosphate + L-Threonine in the periplasm. Phospho-L-threonine phosphatase (periplasmic) (iso1), encoded by phoA [b0383].
- H2O + L-Threonine O-3-phosphate + 0.458919 Class B acid phosphatase → Phosphate + L-Threonine in the periplasm. Phospho-L-threonine phosphatase (periplasmic) (iso2), encoded by aphA [b4055].
- L-Lysine + 0.525139 L-lysine 2,3-aminomutase → (3S)-3,6-Diaminohexanoate in the cytosol. Lysine 2,3-aminomutase (EC 5.4.3.2), encoded by epmB [b4146].
- (3S)-3,6-Diaminohexanoate + 0.525139 L-lysine 2,3-aminomutase → L-Lysine in the cytosol. Lysine 2,3-aminomutase (rev) (EC 5.4.3.2), encoded by epmB [b4146].
- H+ + L-Lysine + 1.76116 Constitutive lysine decarboxylase → 1,5-Diaminopentane + CO2 in the cytosol. Lysine decarboxylase (iso1) (EC 4.1.1.18), encoded by ldcC [b0186].
- H+ + L-Lysine + 1.12822 Inducible lysine decarboxylase → 1,5-Diaminopentane + CO2 in the cytosol. Lysine decarboxylase (iso2) (EC 4.1.1.18), encoded by cadA [b4131].
- H2O + N-Succinyl-LL-2,6-diaminoheptanedioate + 0.285676 Succinyl-diaminopimelate desuccinylase → LL-2,6-Diaminoheptanedioate + Succinate in the cytosol. Succinyl-diaminopimelate desuccinylase (EC 3.5.1.18), encoded by dapE [b2472].
- LL-2,6-Diaminoheptanedioate + 0.367309 Diaminopimelate epimerase → Meso-2,6-Diaminoheptanedioate in the cytosol. Diaminopimelate epimerase (EC 5.1.1.7), encoded by dapF [b3809].
- Meso-2,6-Diaminoheptanedioate + H+ + 1.40646 Diaminopimelate decarboxylase → CO2 + L-Lysine in the cytosol. Diaminopimelate decarboxylase (EC 4.1.1.20), encoded by lysA [b2838].
- Meso-2,6-Diaminoheptanedioate + 0.367309 Diaminopimelate epimerase → LL-2,6-Diaminoheptanedioate in the cytosol. Diaminopimelate epimerase (rev) (EC 5.1.1.7), encoded by dapF [b3809].
- L-2-Amino-3-oxobutanoate + H+ → Aminoacetone + CO2 in the cytosol. L-2-amino-3-oxobutanoate decarboxylation (spontaneous) (EC 1.1.1.381), no gene assigned.
- Aminoacetone + H+ + NADH + 0.788691 Glycerol dehydrogenase → 1-Aminopropan-2-ol + NAD+ in the cytosol. Aminopropanol dehydrogenase reversible (EC 1.1.1.75, 2.3.1.37), encoded by gldA [b3945].
- 1-Aminopropan-2-ol + NAD+ + 0.788691 Glycerol dehydrogenase → Aminoacetone + H+ + NADH in the cytosol. Aminopropanol dehydrogenase reversible (rev) (EC 1.1.1.75, 2.3.1.37), encoded by gldA [b3945].
- 2,3-Dihydrodipicolinate + H+ + NADPH + 0.562365 4-hydroxy-tetrahydrodipicolinate reductase → NADP+ + 2,3,4,5-Tetrahydrodipicolinate in the cytosol. Dihydrodipicolinate reductase (NADPH) (EC 1.3.1.26), encoded by dapB [b0031].
- H2O + Succinyl-CoA + 2,3,4,5-Tetrahydrodipicolinate + 0.802161 2,3,4,5-tetrahydropyridine-2,6-dicarboxylate N-succinyltransferase → CoA + N-Succinyl-2-L-amino-6-oxoheptanedioate in the cytosol. Tetrahydrodipicolinate succinylase (EC 2.3.1.117), encoded by dapD [b0166].
- L-Glutamate + N-Succinyl-2-L-amino-6-oxoheptanedioate + 0.491318 Phosphoserine aminotransferase → 2-Oxoglutarate + N-Succinyl-LL-2,6-diaminoheptanedioate in the cytosol. Succinyldiaminopimelate transaminase (iso1) (rev) (EC 2.6.1.17), encoded by serC [b0907].
- 2-Oxoglutarate + N-Succinyl-LL-2,6-diaminoheptanedioate + 0.491318 Phosphoserine aminotransferase → L-Glutamate + N-Succinyl-2-L-amino-6-oxoheptanedioate in the cytosol. Succinyldiaminopimelate transaminase (iso1) (EC 2.6.1.17), encoded by serC [b0907].
- L-Glutamate + N-Succinyl-2-L-amino-6-oxoheptanedioate + 0.314089 4-aminobutyrate aminotransferase PuuE → 2-Oxoglutarate + N-Succinyl-LL-2,6-diaminoheptanedioate in the cytosol. Succinyldiaminopimelate transaminase (iso2) (rev) (EC 2.6.1.17), encoded by puuE [b1302].
- 2-Oxoglutarate + N-Succinyl-LL-2,6-diaminoheptanedioate + 0.314089 4-aminobutyrate aminotransferase PuuE → L-Glutamate + N-Succinyl-2-L-amino-6-oxoheptanedioate in the cytosol. Succinyldiaminopimelate transaminase (iso2) (EC 2.6.1.17), encoded by puuE [b1302].
- L-Glutamate + N-Succinyl-2-L-amino-6-oxoheptanedioate + 1.04721 Succinylornithine transaminase → 2-Oxoglutarate + N-Succinyl-LL-2,6-diaminoheptanedioate in the cytosol. Succinyldiaminopimelate transaminase (iso3) (rev) (EC 2.6.1.17), encoded by astC [b1748].
- 2-Oxoglutarate + N-Succinyl-LL-2,6-diaminoheptanedioate + 1.04721 Succinylornithine transaminase → L-Glutamate + N-Succinyl-2-L-amino-6-oxoheptanedioate in the cytosol. Succinyldiaminopimelate transaminase (iso3) (EC 2.6.1.17), encoded by astC [b1748].
- L-Glutamate + N-Succinyl-2-L-amino-6-oxoheptanedioate + 0.549988 4-aminobutyrate aminotransferase GabT → 2-Oxoglutarate + N-Succinyl-LL-2,6-diaminoheptanedioate in the cytosol. Succinyldiaminopimelate transaminase (iso4) (rev) (EC 2.6.1.17), encoded by gabT [b2662].
- 2-Oxoglutarate + N-Succinyl-LL-2,6-diaminoheptanedioate + 0.549988 4-aminobutyrate aminotransferase GabT → L-Glutamate + N-Succinyl-2-L-amino-6-oxoheptanedioate in the cytosol. Succinyldiaminopimelate transaminase (iso4) (EC 2.6.1.17), encoded by gabT [b2662].
- L-Glutamate + N-Succinyl-2-L-amino-6-oxoheptanedioate + 0.539154 Acetylornithine/succinyldiaminopimelate aminotransferase → 2-Oxoglutarate + N-Succinyl-LL-2,6-diaminoheptanedioate in the cytosol. Succinyldiaminopimelate transaminase (iso5) (rev) (EC 2.6.1.17), encoded by argD [b3359].
- 2-Oxoglutarate + N-Succinyl-LL-2,6-diaminoheptanedioate + 0.539154 Acetylornithine/succinyldiaminopimelate aminotransferase → L-Glutamate + N-Succinyl-2-L-amino-6-oxoheptanedioate in the cytosol. Succinyldiaminopimelate transaminase (iso5) (EC 2.6.1.17), encoded by argD [b3359].
- ATP + L-Homoserine + 2.77728 Homoserine kinase → ADP + H+ + O-Phospho-L-homoserine in the cytosol. Homoserine kinase (EC 2.7.1.39), encoded by thrB [b0003].
- H2O + O-Phospho-L-homoserine + 0.577756 Threonine synthase → Phosphate + L-Threonine in the cytosol. Threonine synthase (EC 4.2.3.1), encoded by thrC [b0004].
- L-Threonine + 0.311364 Low specificity L-threonine aldolase → Acetaldehyde + Glycine in the cytosol. Threonine aldolase (iso1) (EC 4.1.2.48, 4.1.2.5), encoded by ltaE [b0870].
- L-Threonine + 0.478637 Serine hydroxymethyltransferase → Acetaldehyde + Glycine in the cytosol. Threonine aldolase (iso2) (EC 4.1.2.48, 4.1.2.5), encoded by glyA [b2551].
- L-Aspartate 4-semialdehyde + Pyruvate + 0.268194 4-hydroxy-tetrahydrodipicolinate synthase → 2,3-Dihydrodipicolinate + 2 H2O + H+ in the cytosol. Dihydrodipicolinate synthase, encoded by dapA [b2478].
- L-Aspartate 4-semialdehyde + NADP+ + Phosphate + 0.773273 Aspartate-semialdehyde dehydrogenase → 4-Phospho-L-aspartate + H+ + NADPH in the cytosol. Aspartate-semialdehyde dehydrogenase (EC 1.2.1.11), encoded by asd [b3433].
- 4-Phospho-L-aspartate + H+ + NADPH + 0.773273 Aspartate-semialdehyde dehydrogenase → L-Aspartate 4-semialdehyde + NADP+ + Phosphate in the cytosol. Aspartate-semialdehyde dehydrogenase (rev) (EC 1.2.1.11), encoded by asd [b3433].
- L-Aspartate 4-semialdehyde + H+ + NADPH + 2.55175 Bifunctional aspartokinase/homoserine dehydrogenase 1 → L-Homoserine + NADP+ in the cytosol. Homoserine dehydrogenase (NADPH) (iso1) (rev) (EC 1.1.1.3), encoded by thrA [b0002].
- L-Homoserine + NADP+ + 2.55175 Bifunctional aspartokinase/homoserine dehydrogenase 1 → L-Aspartate 4-semialdehyde + H+ + NADPH in the cytosol. Homoserine dehydrogenase (NADPH) (iso1) (EC 1.1.1.3), encoded by thrA [b0002].
- L-Aspartate 4-semialdehyde + H+ + NADPH + 1.88666 Bifunctional aspartokinase/homoserine dehydrogenase 2 → L-Homoserine + NADP+ in the cytosol. Homoserine dehydrogenase (NADPH) (iso2) (rev) (EC 1.1.1.3), encoded by metL [b3940].
- L-Homoserine + NADP+ + 1.88666 Bifunctional aspartokinase/homoserine dehydrogenase 2 → L-Aspartate 4-semialdehyde + H+ + NADPH in the cytosol. Homoserine dehydrogenase (NADPH) (iso2) (EC 1.1.1.3), encoded by metL [b3940].
- 4-Phospho-L-aspartate + ADP + 0.345677 Bifunctional aspartokinase/homoserine dehydrogenase 1 → L-Aspartate + ATP in the cytosol. Aspartate kinase (iso1) (rev) (EC 2.7.2.4), encoded by thrA [b0002].
- L-Aspartate + ATP + 0.345677 Bifunctional aspartokinase/homoserine dehydrogenase 1 → 4-Phospho-L-aspartate + ADP in the cytosol. Aspartate kinase (iso1) (EC 2.7.2.4), encoded by thrA [b0002].
- 4-Phospho-L-aspartate + ADP + 0.255683 Bifunctional aspartokinase/homoserine dehydrogenase 2 → L-Aspartate + ATP in the cytosol. Aspartate kinase (iso2) (rev) (EC 2.7.2.4), encoded by metL [b3940].
- L-Aspartate + ATP + 0.255683 Bifunctional aspartokinase/homoserine dehydrogenase 2 → 4-Phospho-L-aspartate + ADP in the cytosol. Aspartate kinase (iso2) (EC 2.7.2.4), encoded by metL [b3940].
- 4-Phospho-L-aspartate + ADP + 0.135692 Lysine-sensitive aspartokinase 3 → L-Aspartate + ATP in the cytosol. Aspartate kinase (iso3) (rev) (EC 2.7.2.4), encoded by lysC [b4024].
- L-Aspartate + ATP + 0.135692 Lysine-sensitive aspartokinase 3 → 4-Phospho-L-aspartate + ADP in the cytosol. Aspartate kinase (iso3) (EC 2.7.2.4), encoded by lysC [b4024].
- L-Allo-threonine + NADP+ + 1.4434 NADP-dependent 3-hydroxy acid dehydrogenase YdfG → L-2-Amino-3-oxobutanoate + H+ + NADPH in the cytosol. L-allo-threonine dehydrogenase (EC 1.1.1.381), encoded by ydfG [b1539].
- L-2-Amino-3-oxobutanoate + H+ + NADPH + 1.4434 NADP-dependent 3-hydroxy acid dehydrogenase YdfG → L-Allo-threonine + NADP+ in the cytosol. L-allo-threonine dehydrogenase (rev) (EC 1.1.1.381), encoded by ydfG [b1539].
- L-Allo-threonine + 0.578942 Low specificity L-threonine aldolase → Acetaldehyde + Glycine in the cytosol. L-allo-Threonine Aldolase (iso1), encoded by ltaE [b0870].
- L-Allo-threonine + 0.889779 Serine hydroxymethyltransferase → Acetaldehyde + Glycine in the cytosol. L-allo-Threonine Aldolase (iso2), encoded by glyA [b2551].

Genes: epmB, dapE, dapF, dapB, thrB, thrC, dapA, asd, lysA, dapD, ydfG, gldA, serC, puuE, astC, gabT, argD, thrA, metL, lysC, phoA, aphA, ldcC, cadA, ltaE, glyA